# Biosynthesis of amino acids - Nocardiopsis gilva
KEGG pathway ngv01230
Organism: Nocardiopsis gilva (Prokaryotes > Bacteria > Actinomycetota > Nocardiopsis)
Projected from a reference pathway through KEGG orthologs, so not all of it need apply to this organism.
Class: Pathway map

This map presents a modular architecture of the biosynthesis pathways of twenty amino acids, which may be viewed as consisting of the core part and its extensions. The core part is the KEGG module for conversion of three-carbon compounds from glyceraldehyde-3P to pyruvate, together with the pathways around serine and glycine. This KEGG module is the most conserved one in the KEGG MODULE database and is found in almost all the completely sequenced genomes. The extensions are the pathways containing the reaction modules RM001, RM033, RM032, and RM002 for biosynthesis of branched-chain amino acids (left) and basic amino acids (bottom), and the pathways for biosynthesis of histidine and aromatic amino acids (top right). It is interesting to note that the so-called essential amino acids that cannot be synthesized in human and other organisms generally appear in these extensions. Furthermore, the bottom extension of basic amino acids appears to be most divergent containing multiple pathways for lysine biosynthesis and multiple gene sets for arginine biosynthesis.

Valine/isoleucine biosynthesis, pyruvate => valine / 2-oxobutanoate => isoleucine (module M00019, complete in this genome):
Step 1: Pyruvate => (S)-2-Acetolactate. (S)-2-Acetolactate + CO2 <=> 2 Pyruvate (R00226, EC 2.2.1.6). Catalysed by acetolactate synthase I/II/III large subunit: CDO52_12165, CDO52_22540; acetolactate synthase I/III small subunit: CDO52_22535.
Step 2: (S)-2-Acetolactate <=> 3-Hydroxy-3-methyl-2-oxobutanoic acid (R05071, EC 1.1.1.86). Catalysed by ketol-acid reductoisomerase: CDO52_22530.
Step 3: 3-Hydroxy-3-methyl-2-oxobutanoic acid => (R)-2,3-Dihydroxy-3-methylbutanoate. (R)-2,3-Dihydroxy-3-methylbutanoate + NADP+ <=> 3-Hydroxy-3-methyl-2-oxobutanoic acid + NADPH + H+ (R04440, EC 1.1.1.86). Catalysed by ketol-acid reductoisomerase: CDO52_22530.
  Alternative to steps 2-3: (S)-2-Acetolactate => (R)-2,3-Dihydroxy-3-methylbutanoate. (R)-2,3-Dihydroxy-3-methylbutanoate + NADP+ <=> (S)-2-Acetolactate + NADPH + H+ (R04439, EC 1.1.1.86). Catalysed by ketol-acid reductoisomerase: CDO52_22530.
Step 4: (R)-2,3-Dihydroxy-3-methylbutanoate => 3-Methyl-2-oxobutanoic acid. (R)-2,3-Dihydroxy-3-methylbutanoate <=> 3-Methyl-2-oxobutanoic acid + H2O (R04441, EC 4.2.1.9). Catalysed by dihydroxy-acid dehydratase: CDO52_20445.
Step 5: 3-Methyl-2-oxobutanoic acid <=> L-Valine. L-Valine + 2-Oxoglutarate <=> 3-Methyl-2-oxobutanoic acid + L-Glutamate (R01214, EC 2.6.1.42). Catalysed by branched-chain amino acid aminotransferase: CDO52_22505.
Step 6: New starting compound: 2-Oxobutanoate => (S)-2-Aceto-2-hydroxybutanoate. Pyruvate + 2-Oxobutanoate <=> (S)-2-Aceto-2-hydroxybutanoate + CO2 (R08648, EC 2.2.1.6). Catalysed by acetolactate synthase I/II/III large subunit: CDO52_12165, CDO52_22540; acetolactate synthase I/III small subunit: CDO52_22535.
Step 7: (S)-2-Aceto-2-hydroxybutanoate <=> (R)-3-Hydroxy-3-methyl-2-oxopentanoate (R05069, EC 1.1.1.86). Catalysed by ketol-acid reductoisomerase: CDO52_22530.
Step 8: (R)-3-Hydroxy-3-methyl-2-oxopentanoate => (R)-2,3-Dihydroxy-3-methylpentanoate. (R)-2,3-Dihydroxy-3-methylpentanoate + NADP+ <=> (R)-3-Hydroxy-3-methyl-2-oxopentanoate + NADPH + H+ (R05068, EC 1.1.1.86). Catalysed by ketol-acid reductoisomerase: CDO52_22530.
Step 9: (R)-2,3-Dihydroxy-3-methylpentanoate => (S)-3-Methyl-2-oxopentanoic acid. (R)-2,3-Dihydroxy-3-methylpentanoate <=> (S)-3-Methyl-2-oxopentanoic acid + H2O (R05070, EC 4.2.1.9). Catalysed by dihydroxy-acid dehydratase: CDO52_20445.
Step 10: (S)-3-Methyl-2-oxopentanoic acid <=> L-Isoleucine. L-Isoleucine + 2-Oxoglutarate <=> (S)-3-Methyl-2-oxopentanoic acid + L-Glutamate (R02199, EC 2.6.1.42). Catalysed by branched-chain amino acid aminotransferase: CDO52_22505.

Lysine biosynthesis, succinyl-DAP pathway, aspartate => lysine (module M00016, complete in this genome):
Step 1: L-Aspartate => 4-Phospho-L-aspartate. ATP + L-Aspartate <=> ADP + 4-Phospho-L-aspartate (R00480, EC 2.7.2.4). Catalysed by aspartate kinase: CDO52_01575.
Step 2: 4-Phospho-L-aspartate => L-Aspartate 4-semialdehyde. L-Aspartate 4-semialdehyde + Orthophosphate + NADP+ <=> 4-Phospho-L-aspartate + NADPH + H+ (R02291, EC 1.2.1.11). Catalysed by aspartate-semialdehyde dehydrogenase: CDO52_01570.
Step 3: L-Aspartate 4-semialdehyde => (2S,4S)-4-Hydroxy-2,3,4,5-tetrahydrodipicolinate. L-Aspartate 4-semialdehyde + Pyruvate <=> (2S,4S)-4-Hydroxy-2,3,4,5-tetrahydrodipicolinate + H2O (R10147, EC 4.3.3.7). Catalysed by 4-hydroxy-tetrahydrodipicolinate synthase: dapA (CDO52_20700).
Step 4: (2S,4S)-4-Hydroxy-2,3,4,5-tetrahydrodipicolinate => 2,3,4,5-Tetrahydrodipicolinate. 2,3,4,5-Tetrahydrodipicolinate + NAD+ + H2O <=> (2S,4S)-4-Hydroxy-2,3,4,5-tetrahydrodipicolinate + NADH + H+ (R04198, EC 1.17.1.8). Catalysed by 4-hydroxy-tetrahydrodipicolinate reductase: CDO52_20955. Alternatively: 2,3,4,5-Tetrahydrodipicolinate + NADP+ + H2O <=> (2S,4S)-4-Hydroxy-2,3,4,5-tetrahydrodipicolinate + NADPH + H+ (R04199, EC 1.17.1.8). Catalysed by 4-hydroxy-tetrahydrodipicolinate reductase: CDO52_20955.
Step 5: 2,3,4,5-Tetrahydrodipicolinate => N-Succinyl-2-L-amino-6-oxoheptanedioate. Succinyl-CoA + 2,3,4,5-Tetrahydrodipicolinate + H2O <=> CoA + N-Succinyl-2-L-amino-6-oxoheptanedioate (R04365, EC 2.3.1.117). Catalysed by 2,3,4,5-tetrahydropyridine-2,6-dicarboxylate N-succinyltransferase: CDO52_07645.
Step 6: N-Succinyl-2-L-amino-6-oxoheptanedioate => N-Succinyl-LL-2,6-diaminoheptanedioate. N-Succinyl-LL-2,6-diaminoheptanedioate + 2-Oxoglutarate <=> N-Succinyl-2-L-amino-6-oxoheptanedioate + L-Glutamate (R04475, EC 2.6.1.17). Catalysed by acetylornithine/N-succinyldiaminopimelate aminotransferase: CDO52_19115; N-succinyldiaminopimelate aminotransferase: CDO52_08265.
Step 7: N-Succinyl-LL-2,6-diaminoheptanedioate => LL-2,6-Diaminoheptanedioate. N-Succinyl-LL-2,6-diaminoheptanedioate + H2O <=> Succinate + LL-2,6-Diaminoheptanedioate (R02734, EC 3.5.1.18). Catalysed by succinyl-diaminopimelate desuccinylase: CDO52_07650.
Step 8: LL-2,6-Diaminoheptanedioate <=> meso-2,6-Diaminoheptanedioate (R02735, EC 5.1.1.7). Catalysed by diaminopimelate epimerase: CDO52_09880.
Step 9: meso-2,6-Diaminoheptanedioate => L-Lysine. meso-2,6-Diaminoheptanedioate <=> L-Lysine + CO2 (R00451, EC 4.1.1.20). Catalysed by diaminopimelate decarboxylase: CDO52_07845, lysA (CDO52_23220), CDO52_23290.

Tryptophan biosynthesis, chorismate => tryptophan (module M00023, complete in this genome):
Step 1: Chorismate => Anthranilate. Chorismate + Ammonia <=> Anthranilate + Pyruvate + H2O (R00985, EC 4.1.3.27). Catalysed by anthranilate synthase: CDO52_13560. Alternatively: Chorismate + L-Glutamine <=> Anthranilate + Pyruvate + L-Glutamate (R00986, EC 4.1.3.27). Catalysed by anthranilate synthase: CDO52_13560.
Step 2: Anthranilate => N-(5-Phospho-D-ribosyl)anthranilate. N-(5-Phospho-D-ribosyl)anthranilate + Diphosphate <=> Anthranilate + 5-Phospho-alpha-D-ribose 1-diphosphate (R01073, EC 2.4.2.18). Catalysed by anthranilate phosphoribosyltransferase: trpD (CDO52_11490).
Step 3: N-(5-Phospho-D-ribosyl)anthranilate <=> 1-(2-Carboxyphenylamino)-1-deoxy-D-ribulose 5-phosphate (R03509, EC 5.3.1.24). Catalysed by phosphoribosyl isomerase A: CDO52_12345.
Step 4: 1-(2-Carboxyphenylamino)-1-deoxy-D-ribulose 5-phosphate => Indoleglycerol phosphate. 1-(2-Carboxyphenylamino)-1-deoxy-D-ribulose 5-phosphate <=> Indoleglycerol phosphate + CO2 + H2O (R03508, EC 4.1.1.48). Catalysed by indole-3-glycerol phosphate synthase: CDO52_12435.
Step 5: Indoleglycerol phosphate => L-Tryptophan. L-Serine + Indoleglycerol phosphate <=> L-Tryptophan + D-Glyceraldehyde 3-phosphate + H2O (R02722, EC 4.2.1.20). Catalysed by tryptophan synthase alpha chain: CDO52_12445; tryptophan synthase beta chain: trpB (CDO52_12440); tryptophan synthase beta chain: CDO52_00475.

Glycolysis, core module involving three-carbon compounds (module M00002, complete in this genome):
Step 1: Glycerone phosphate <=> D-Glyceraldehyde 3-phosphate. D-Glyceraldehyde 3-phosphate <=> Glycerone phosphate (R01015, EC 5.3.1.1). Catalysed by triosephosphate isomerase (TIM): CDO52_18835.
Step 2: D-Glyceraldehyde 3-phosphate <=> 3-Phospho-D-glyceroyl phosphate. D-Glyceraldehyde 3-phosphate + Orthophosphate + NAD+ <=> 3-Phospho-D-glyceroyl phosphate + NADH + H+ (R01061, EC 1.2.1.12). Catalysed by glyceraldehyde 3-phosphate dehydrogenase (phosphorylating): gap (CDO52_18845).
Step 3: 3-Phospho-D-glyceroyl phosphate <=> 3-Phospho-D-glycerate. ATP + 3-Phospho-D-glycerate <=> ADP + 3-Phospho-D-glyceroyl phosphate (R01512, EC 2.7.2.3). Catalysed by phosphoglycerate kinase: pgk (CDO52_18840).
Step 4: 3-Phospho-D-glycerate <=> 2-Phospho-D-glycerate. 2-Phospho-D-glycerate <=> 3-Phospho-D-glycerate (R01518, EC 5.4.2.11). Catalysed by 2,3-bisphosphoglycerate-dependent phosphoglycerate mutase: CDO52_04700.
Step 5: 2-Phospho-D-glycerate <=> Phosphoenolpyruvate. 2-Phospho-D-glycerate <=> Phosphoenolpyruvate + H2O (R00658, EC 4.2.1.11). Catalysed by enolase 1/2/3: CDO52_06525.
Step 6: Phosphoenolpyruvate => Pyruvate. ATP + Pyruvate <=> ADP + Phosphoenolpyruvate (R00200, EC 2.7.1.40). Catalysed by pyruvate kinase: pyk (CDO52_12505).

Threonine biosynthesis, aspartate => homoserine => threonine (module M00018, complete in this genome):
Step 1: L-Aspartate => 4-Phospho-L-aspartate. Reaction R00480 (CDO52_01575), as in step 1 of module M00016.
Step 2: 4-Phospho-L-aspartate => L-Aspartate 4-semialdehyde. Reaction R02291 (CDO52_01570), as in step 2 of module M00016.
Step 3: L-Aspartate 4-semialdehyde => L-Homoserine. L-Homoserine + NAD+ <=> L-Aspartate 4-semialdehyde + NADH + H+ (R01773, EC 1.1.1.3). Catalysed by homoserine dehydrogenase: CDO52_23215. Alternatively: L-Homoserine + NADP+ <=> L-Aspartate 4-semialdehyde + NADPH + H+ (R01775, EC 1.1.1.3). Catalysed by homoserine dehydrogenase: CDO52_23215.
Step 4: L-Homoserine => O-Phospho-L-homoserine. ATP + L-Homoserine <=> ADP + O-Phospho-L-homoserine (R01771, EC 2.7.1.39). Catalysed by homoserine kinase: CDO52_23205.
Step 5: O-Phospho-L-homoserine => L-Threonine. O-Phospho-L-homoserine + H2O <=> L-Threonine + Orthophosphate (R01466, EC 4.2.3.1). Catalysed by threonine synthase: CDO52_05015, CDO52_23210.

Ornithine biosynthesis, glutamate => ornithine (module M00028, complete in this genome):
Step 1: L-Glutamate => N-Acetyl-L-glutamate. Acetyl-CoA + L-Glutamate <=> CoA + N-Acetyl-L-glutamate (R00259, EC 2.3.1.1). Catalysed by amino-acid N-acetyltransferase: CDO52_25700; glutamate N-acetyltransferase / amino-acid N-acetyltransferase: CDO52_19125; N-acetylglutamate synthase: CDO52_22640.
Step 2: N-Acetyl-L-glutamate => N-Acetyl-L-glutamate 5-phosphate. ATP + N-Acetyl-L-glutamate <=> ADP + N-Acetyl-L-glutamate 5-phosphate (R02649, EC 2.7.2.8). Catalysed by acetylglutamate kinase: argB (CDO52_19120).
Step 3: N-Acetyl-L-glutamate 5-phosphate => N-Acetyl-L-glutamate 5-semialdehyde. N-Acetyl-L-glutamate 5-semialdehyde + Orthophosphate + NADP+ <=> N-Acetyl-L-glutamate 5-phosphate + NADPH + H+ (R03443, EC 1.2.1.38). Catalysed by N-acetyl-gamma-glutamyl-phosphate reductase: CDO52_19130.
Step 4: N-Acetyl-L-glutamate 5-semialdehyde => N-Acetylornithine. N-Acetylornithine + 2-Oxoglutarate <=> N-Acetyl-L-glutamate 5-semialdehyde + L-Glutamate (R02283, EC 2.6.1.11). Catalysed by acetylornithine/N-succinyldiaminopimelate aminotransferase: CDO52_19115.
Step 5: N-Acetylornithine => L-Ornithine. N-Acetylornithine + L-Glutamate <=> L-Ornithine + N-Acetyl-L-glutamate (R02282, EC 2.3.1.35). Catalysed by glutamate N-acetyltransferase / amino-acid N-acetyltransferase: CDO52_19125.

Pentose phosphate pathway, non-oxidative phase, fructose-6P => ribose-5P (module M00007, complete in this genome):
Step 1: D-Fructose 6-phosphate + D-Glyceraldehyde 3-phosphate <=> D-Erythrose 4-phosphate + D-Xylulose 5-phosphate (R01067, EC 2.2.1.1). Catalysed by transketolase: CDO52_06360, CDO52_06365, CDO52_18715.
Step 2: D-Erythrose 4-phosphate + D-Fructose 6-phosphate <=> Sedoheptulose 7-phosphate + D-Glyceraldehyde 3-phosphate. Sedoheptulose 7-phosphate + D-Glyceraldehyde 3-phosphate <=> D-Erythrose 4-phosphate + D-Fructose 6-phosphate (R08575, EC 2.2.1.2). Catalysed by transaldolase: tal (CDO52_18720).
Step 3: Sedoheptulose 7-phosphate + D-Glyceraldehyde 3-phosphate <=> D-Ribose 5-phosphate + D-Xylulose 5-phosphate (R01641, EC 2.2.1.1). Catalysed by transketolase: CDO52_06360, CDO52_06365, CDO52_18715.
Step 4: D-Xylulose 5-phosphate <=> D-Ribulose 5-phosphate. D-Ribulose 5-phosphate <=> D-Xylulose 5-phosphate (R01529, EC 5.1.3.1). Catalysed by ribulose-phosphate 3-epimerase: rpe (CDO52_11905).
Step 5: D-Ribulose 5-phosphate <=> D-Ribose 5-phosphate. D-Ribose 5-phosphate <=> D-Ribulose 5-phosphate (R01056, EC 5.3.1.6). Catalysed by ribose 5-phosphate isomerase B: CDO52_20405, CDO52_20975.

Serine biosynthesis, glycerate-3P => serine (module M00020, complete in this genome):
Step 1: 3-Phospho-D-glycerate <=> 3-Phosphonooxypyruvate. 3-Phospho-D-glycerate + NAD+ <=> 3-Phosphonooxypyruvate + NADH + H+ (R01513, EC 1.1.1.95). Catalysed by D-3-phosphoglycerate dehydrogenase / 2-oxoglutarate reductase: CDO52_17945, CDO52_20970, CDO52_22525.
Step 2: 3-Phosphonooxypyruvate <=> O-Phospho-L-serine. O-Phospho-L-serine + 2-Oxoglutarate <=> 3-Phosphonooxypyruvate + L-Glutamate (R04173, EC 2.6.1.52). Catalysed by phosphoserine aminotransferase: CDO52_05205.
Step 3: O-Phospho-L-serine => L-Serine. O-Phospho-L-serine + H2O <=> L-Serine + Orthophosphate (R00582, EC 3.1.3.3). Catalysed by phosphoserine phosphatase: CDO52_01030, serB (CDO52_03215).

Citrate cycle, first carbon oxidation, oxaloacetate => 2-oxoglutarate (module M00010, complete in this genome):
Step 1: Oxaloacetate + Acetyl-CoA => Citrate. Citrate + CoA <=> Acetyl-CoA + H2O + Oxaloacetate (R00351, EC 2.3.3.1). Catalysed by citrate synthase: CDO52_05210, CDO52_26560.
Step 2: Citrate => Isocitrate. Citrate <=> cis-Aconitate + H2O (R01325, EC 4.2.1.3). Catalysed by aconitate hydratase: acnA (CDO52_18175). Then: Isocitrate <=> cis-Aconitate + H2O (R01900, EC 4.2.1.3). Catalysed by aconitate hydratase: acnA. Alternatively: Citrate <=> Isocitrate (R01324, EC 4.2.1.3). Catalysed by aconitate hydratase: acnA.
Step 3: Isocitrate => 2-Oxoglutarate. Isocitrate + NADP+ <=> Oxalosuccinate + NADPH + H+ (R01899, EC 1.1.1.42). Catalysed by isocitrate dehydrogenase: CDO52_24655. Then: Oxalosuccinate <=> 2-Oxoglutarate + CO2 (R00268, EC 1.1.1.42). Catalysed by isocitrate dehydrogenase: CDO52_24655. Alternatively: Isocitrate + NADP+ <=> 2-Oxoglutarate + CO2 + NADPH + H+ (R00267, EC 1.1.1.42). Catalysed by isocitrate dehydrogenase: CDO52_24655.

Proline biosynthesis, glutamate => proline (module M00015, complete in this genome):
Step 1: L-Glutamate => L-Glutamyl 5-phosphate. ATP + L-Glutamate <=> ADP + L-Glutamyl 5-phosphate (R00239, EC 2.7.2.11). Catalysed by glutamate 5-kinase: CDO52_10010.
Step 2: L-Glutamyl 5-phosphate => L-Glutamate 5-semialdehyde. L-Glutamate 5-semialdehyde + Orthophosphate + NADP+ <=> L-Glutamyl 5-phosphate + NADPH + H+ (R03313, EC 1.2.1.41). Catalysed by glutamate-5-semialdehyde dehydrogenase: CDO52_10025.
Step 3: L-Glutamate 5-semialdehyde => (S)-1-Pyrroline-5-carboxylate. L-Glutamate 5-semialdehyde <=> (S)-1-Pyrroline-5-carboxylate + H2O (R03314). Non-enzymatic.
Step 4: (S)-1-Pyrroline-5-carboxylate => L-Proline. L-Proline + NADP+ <=> (S)-1-Pyrroline-5-carboxylate + NADPH + H+ (R01251, EC 1.5.1.2). Catalysed by pyrroline-5-carboxylate reductase: CDO52_25625.

Arginine biosynthesis, ornithine => arginine (module M00844, complete in this genome):
Step 1: Carbamoyl phosphate + L-Ornithine => L-Citrulline. Carbamoyl phosphate + L-Ornithine <=> Orthophosphate + L-Citrulline (R01398, EC 2.1.3.3). Catalysed by ornithine carbamoyltransferase: argF (CDO52_19110).
Step 2: L-Citrulline + L-Aspartate => N-(L-Arginino)succinate. ATP + L-Citrulline + L-Aspartate <=> AMP + Diphosphate + N-(L-Arginino)succinate (R01954, EC 6.3.4.5). Catalysed by argininosuccinate synthase: CDO52_19100.
Step 3: N-(L-Arginino)succinate => L-Arginine + Fumarate. N-(L-Arginino)succinate <=> Fumarate + L-Arginine (R01086, EC 4.3.2.1). Catalysed by argininosuccinate lyase: argH (CDO52_19095).

Histidine biosynthesis, PRPP => histidine (module M00026, partly present):
Step 1: 5-Phospho-alpha-D-ribose 1-diphosphate => 1-(5-Phospho-D-ribosyl)-ATP. 1-(5-Phospho-D-ribosyl)-ATP + Diphosphate <=> ATP + 5-Phospho-alpha-D-ribose 1-diphosphate (R01071, EC 2.4.2.17). Catalysed by ATP phosphoribosyltransferase: CDO52_03350.
Step 2: 1-(5-Phospho-D-ribosyl)-ATP => Phosphoribosyl-AMP. 1-(5-Phospho-D-ribosyl)-ATP + H2O <=> Phosphoribosyl-AMP + Diphosphate (R04035, EC 3.6.1.31). Catalysed by phosphoribosyl-ATP pyrophosphohydrolase: CDO52_03345.
Step 3: Phosphoribosyl-AMP => 5-(5-Phospho-D-ribosylaminoformimino)-1-(5-phosphoribosyl)-imidazole-4-carboxamide. Phosphoribosyl-AMP + H2O <=> 5-(5-Phospho-D-ribosylaminoformimino)-1-(5-phosphoribosyl)-imidazole-4-carboxamide (R04037, EC 3.5.4.19). Catalysed by phosphoribosyl-AMP cyclohydrolase: CDO52_12375.
Step 4: 5-(5-Phospho-D-ribosylaminoformimino)-1-(5-phosphoribosyl)-imidazole-4-carboxamide <=> N-(5'-Phospho-D-1'-ribulosylformimino)-5-amino-1-(5''-phospho-D-ribosyl)-4-imidazolecarboxamide (R04640, EC 5.3.1.16). Catalysed by phosphoribosyl isomerase A: CDO52_12345.
Step 5: N-(5'-Phospho-D-1'-ribulosylformimino)-5-amino-1-(5''-phospho-D-ribosyl)-4-imidazolecarboxamide => D-erythro-1-(Imidazol-4-yl)glycerol 3-phosphate. N-(5'-Phospho-D-1'-ribulosylformimino)-5-amino-1-(5''-phospho-D-ribosyl)-4-imidazolecarboxamide + L-Glutamine <=> D-erythro-1-(Imidazol-4-yl)glycerol 3-phosphate + 1-(5'-Phosphoribosyl)-5-amino-4-imidazolecarboxamide + L-Glutamate (R04558, EC 4.3.2.10). Catalysed by imidazole glycerol-phosphate synthase subunit HisF: CDO52_12350; imidazole glycerol-phosphate synthase subunit HisH: hisH (CDO52_12340).
Step 6: D-erythro-1-(Imidazol-4-yl)glycerol 3-phosphate => 3-(Imidazol-4-yl)-2-oxopropyl phosphate. D-erythro-1-(Imidazol-4-yl)glycerol 3-phosphate <=> 3-(Imidazol-4-yl)-2-oxopropyl phosphate + H2O (R03457, EC 4.2.1.19). Catalysed by imidazoleglycerol-phosphate dehydratase: CDO52_12335.
Step 7: 3-(Imidazol-4-yl)-2-oxopropyl phosphate => L-Histidinol phosphate. L-Histidinol phosphate + 2-Oxoglutarate <=> 3-(Imidazol-4-yl)-2-oxopropyl phosphate + L-Glutamate (R03243, EC 2.6.1.9). Catalysed by histidinol-phosphate aminotransferase: hisC (CDO52_01125), CDO52_12330, CDO52_20515.
Step 8: L-Histidinol phosphate => L-Histidinol. L-Histidinol phosphate + H2O <=> L-Histidinol + Orthophosphate (R03013, EC 3.1.3.15). Catalysed by histidinol-phosphatase: hisN (CDO52_07995).
Step 9: L-Histidinol => L-Histidinal. Reaction R03012. No gene is listed for this step.
Step 10: L-Histidinal => L-Histidine. Reaction R01163. No gene is listed for this step.

Methionine biosynthesis, aspartate => homoserine => methionine (module M00017, partly present):
Step 1: L-Aspartate => 4-Phospho-L-aspartate. Reaction R00480 (CDO52_01575), as in step 1 of module M00016.
Step 2: 4-Phospho-L-aspartate => L-Aspartate 4-semialdehyde. Reaction R02291 (CDO52_01570), as in step 2 of module M00016.
Step 3: L-Aspartate 4-semialdehyde => L-Homoserine. Reaction R01773 (CDO52_23215), as in step 3 of module M00018. Alternatively: Reaction R01775 (CDO52_23215), as in step 3 of module M00018.
Step 4: L-Homoserine => O-Succinyl-L-homoserine. Reaction R01777. No gene is listed for this step.
Step 5: O-Succinyl-L-homoserine => L-Cystathionine. O-Succinyl-L-homoserine + L-Cysteine <=> L-Cystathionine + Succinate (R03260, EC 2.5.1.48). Catalysed by cystathionine gamma-synthase: CDO52_06605.
Step 6: From the product of step 3: L-Homoserine => O-Phospho-L-homoserine. Reaction R01771 (CDO52_23205), as in step 4 of module M00018.
Step 7: O-Phospho-L-homoserine => L-Cystathionine. Reaction R13363. No gene is listed for this step.
Step 8: L-Cystathionine => L-Homocysteine. Reaction R01286. No gene is listed for this step.
Step 9: L-Homocysteine => L-Methionine. 5-Methyltetrahydrofolate + L-Homocysteine <=> Tetrahydrofolate + L-Methionine (R00946, EC 2.1.1.13). Catalysed by 5-methyltetrahydrofolate--homocysteine methyltransferase: metH (CDO52_14050). Alternatively: 5-Methyltetrahydropteroyltri-L-glutamate + L-Homocysteine <=> Tetrahydropteroyltri-L-glutamate + L-Methionine (R04405, EC 2.1.1.14). Catalysed by 5-methyltetrahydropteroyltriglutamate--homocysteine methyltransferase: CDO52_19395.

Shikimate pathway, phosphoenolpyruvate + erythrose-4P => chorismate (module M00022, partly present):
Step 1: Phosphoenolpyruvate + D-Erythrose 4-phosphate => 2-Dehydro-3-deoxy-D-arabino-heptonate 7-phosphate. Phosphoenolpyruvate + D-Erythrose 4-phosphate + H2O <=> 2-Dehydro-3-deoxy-D-arabino-heptonate 7-phosphate + Orthophosphate (R01826, EC 2.5.1.54). Catalysed by 3-deoxy-7-phosphoheptulonate synthase: CDO52_08380, CDO52_20875; 3-deoxy-7-phosphoheptulonate synthase: aroF (CDO52_11690).
Step 2: 2-Dehydro-3-deoxy-D-arabino-heptonate 7-phosphate => 3-Dehydroquinate. 2-Dehydro-3-deoxy-D-arabino-heptonate 7-phosphate <=> 3-Dehydroquinate + Orthophosphate (R03083, EC 4.2.3.4). Catalysed by 3-dehydroquinate synthase: CDO52_11990.
Step 3: 3-Dehydroquinate => 3-Dehydroshikimate. 3-Dehydroquinate <=> 3-Dehydroshikimate + H2O (R03084, EC 4.2.1.10). Catalysed by 3-dehydroquinate dehydratase II: aroQ (CDO52_13915).
Step 4: 3-Dehydroshikimate => Shikimate. Reaction R02413. No gene is listed for this step.
Step 5: Shikimate => Shikimate 3-phosphate. ATP + Shikimate <=> ADP + Shikimate 3-phosphate (R02412, EC 2.7.1.71). Catalysed by shikimate kinase: CDO52_11985.
Step 6: Shikimate 3-phosphate => 5-O-(1-Carboxyvinyl)-3-phosphoshikimate. Phosphoenolpyruvate + Shikimate 3-phosphate <=> Orthophosphate + 5-O-(1-Carboxyvinyl)-3-phosphoshikimate (R03460, EC 2.5.1.19). Catalysed by 3-phosphoshikimate 1-carboxyvinyltransferase: aroA (CDO52_08040), aroA (CDO52_19480).
Step 7: 5-O-(1-Carboxyvinyl)-3-phosphoshikimate => Chorismate. Reaction R01714. No gene is listed for this step.

Phenylalanine biosynthesis, chorismate => phenylpyruvate => phenylalanine (module M00024, partly present):
Step 1: Chorismate <=> Prephenate (R01715, EC 5.4.99.5). Catalysed by chorismate mutase: aroH (CDO52_12650).
Step 2: Prephenate => Phenylpyruvate. Prephenate <=> Phenylpyruvate + H2O + CO2 (R01373, EC 4.2.1.51). Catalysed by prephenate dehydratase: CDO52_02580.
Step 3: Phenylpyruvate => L-Phenylalanine. L-Phenylalanine + 2-Oxoglutarate <=> Phenylpyruvate + L-Glutamate (R00694, EC 2.6.1.1, 2.6.1.9). Catalysed by aspartate aminotransferase: CDO52_21280, CDO52_25310; histidinol-phosphate aminotransferase: hisC, CDO52_12330, CDO52_20515.

Isoleucine biosynthesis, pyruvate => 2-oxobutanoate (module M00535, partly present):
Step 1: Pyruvate => (R)-2-Methylmalate. Reaction R07399. No gene is listed for this step.
Step 2: (R)-2-Methylmalate => 2-Methylmaleate. (R)-2-Methylmalate <=> 2-Methylmaleate + H2O (R03896, EC 4.2.1.35). Catalysed by 3-isopropylmalate/(R)-2-methylmalate dehydratase large subunit: leuC (CDO52_22370); 3-isopropylmalate/(R)-2-methylmalate dehydratase small subunit: leuD (CDO52_22365).
Step 3: 2-Methylmaleate => D-erythro-3-Methylmalate. 2-Methylmaleate + H2O <=> D-erythro-3-Methylmalate (R03898, EC 4.2.1.35). Catalysed by 3-isopropylmalate/(R)-2-methylmalate dehydratase large subunit: leuC; 3-isopropylmalate/(R)-2-methylmalate dehydratase small subunit: leuD.
Step 4: D-erythro-3-Methylmalate => 2-Oxobutanoate. 2-Oxobutanoate + CO2 + NADH + H+ <=> D-erythro-3-Methylmalate + NAD+ (R00994, EC 1.1.1.85). Catalysed by 3-isopropylmalate dehydrogenase: CDO52_22510.

Formaldehyde assimilation, ribulose monophosphate pathway (module M00345, partly present):
Step 1: D-Ribulose 5-phosphate + Formaldehyde <=> D-arabino-Hex-3-ulose 6-phosphate. Reaction R05338. No gene is listed for this step.
Step 2: D-arabino-Hex-3-ulose 6-phosphate <=> D-Fructose 6-phosphate. Reaction R05339. No gene is listed for this step.
Step 3: D-Fructose 6-phosphate <=> D-Fructose 1,6-bisphosphate. ATP + D-Fructose 6-phosphate <=> ADP + D-Fructose 1,6-bisphosphate (R00756, EC 2.7.1.11). Catalysed by ATP-dependent phosphofructokinase / diphosphate-dependent phosphofructokinase: CDO52_11700.
Step 4: D-Fructose 1,6-bisphosphate <=> D-Glyceraldehyde 3-phosphate. D-Fructose 1,6-bisphosphate <=> Glycerone phosphate + D-Glyceraldehyde 3-phosphate (R01068, EC 4.1.2.13). Catalysed by fructose-bisphosphate aldolase, class II: CDO52_01080.

Further reactions:
  L-Threonine => 2-Oxobutanoate. L-Threonine <=> 2-Oxobutanoate + Ammonia (R00996, EC 4.3.1.19). Catalysed by threonine dehydratase: CDO52_14710.
  L-Methionine => S-Adenosyl-L-methionine. Orthophosphate + Diphosphate + S-Adenosyl-L-methionine <=> ATP + L-Methionine + H2O (R00177, EC 2.5.1.6). Catalysed by S-adenosylmethionine synthetase: CDO52_11830.
  L-Arginine => L-Ornithine + Urea. L-Arginine + H2O <=> L-Ornithine + Urea (R00551, EC 3.5.3.1). Catalysed by arginase: CDO52_14990.
  3-(4-Hydroxyphenyl)pyruvate => L-Tyrosine. L-Tyrosine + 2-Oxoglutarate <=> 3-(4-Hydroxyphenyl)pyruvate + L-Glutamate (R00734, EC 2.6.1.1, 2.6.1.9). Catalysed by aspartate aminotransferase: CDO52_21280, CDO52_25310; histidinol-phosphate aminotransferase: hisC, CDO52_12330, CDO52_20515.
  L-Arogenate => L-Phenylalanine. L-Arogenate <=> L-Phenylalanine + H2O + CO2 (R00691, EC 4.2.1.51). Catalysed by prephenate dehydratase: CDO52_02580.
  O-Acetyl-L-serine + Hydrogen sulfide => L-Cysteine. O-Acetyl-L-serine + Hydrogen sulfide <=> L-Cysteine + Acetate (R00897, EC 2.5.1.47). Catalysed by cysteine synthase: CDO52_10350.
  L-Serine + L-Homocysteine => L-Cystathionine. L-Serine + L-Homocysteine <=> L-Cystathionine + H2O (R01290, EC 4.2.1.22). Catalysed by cystathionine beta-synthase: CDO52_06595.
  D-Ribose 5-phosphate => 5-Phospho-alpha-D-ribose 1-diphosphate. ATP + D-Ribose 5-phosphate <=> AMP + 5-Phospho-alpha-D-ribose 1-diphosphate (R01049, EC 2.7.6.1). Catalysed by ribose-phosphate pyrophosphokinase: CDO52_06400.
  L-Aspartate 4-semialdehyde => L-2,4-Diaminobutanoate. L-Glutamate + L-Aspartate 4-semialdehyde <=> 2-Oxoglutarate + L-2,4-Diaminobutanoate (R06977, EC 2.6.1.76). Catalysed by diaminobutyrate-2-oxoglutarate transaminase: ectB (CDO52_05670).
  3-Methyl-2-oxobutanoic acid => alpha-Isopropylmalate. alpha-Isopropylmalate + CoA <=> Acetyl-CoA + 3-Methyl-2-oxobutanoic acid + H2O (R01213, EC 2.3.3.13). Catalysed by 2-isopropylmalate synthase: leuA (CDO52_20135), CDO52_22500.
  alpha-Isopropylmalate => (2R,3S)-3-Isopropylmalate. (2R,3S)-3-Isopropylmalate <=> alpha-Isopropylmalate (R10170, EC 4.2.1.33). Catalysed by 3-isopropylmalate/(R)-2-methylmalate dehydratase large subunit: leuC; 3-isopropylmalate/(R)-2-methylmalate dehydratase small subunit: leuD.
  (2R,3S)-3-Isopropylmalate => 4-Methyl-2-oxopentanoate. (2R,3S)-3-Isopropylmalate + NAD+ <=> 4-Methyl-2-oxopentanoate + CO2 + NADH + H+ (R10052, EC 1.1.1.85). Catalysed by 3-isopropylmalate dehydrogenase: CDO52_22510.
  L-Aspartate <=> Oxaloacetate. L-Aspartate + 2-Oxoglutarate <=> Oxaloacetate + L-Glutamate (R00355, EC 2.6.1.1). Catalysed by aspartate aminotransferase: CDO52_21280, CDO52_25310.
  L-Glutamate => L-Glutamine. ATP + L-Glutamate + Ammonia <=> ADP + Orthophosphate + L-Glutamine (R00253, EC 6.3.1.2). Catalysed by glutamine synthetase: CDO52_11125, CDO52_11230, glnA (CDO52_11325), CDO52_17835.
  L-Glutamine => L-Glutamate. 2 L-Glutamate + NADP+ <=> L-Glutamine + 2-Oxoglutarate + NADPH + H+ (R00114, EC 1.4.1.13). Catalysed by glutamate synthase (NADPH) large chain: CDO52_12480; glutamate synthase (NADPH) small chain: gltD (CDO52_12485).
  L-Threonine <=> Glycine. L-Threonine <=> Glycine + Acetaldehyde (R00751, EC 4.1.2.48). Catalysed by threonine aldolase: CDO52_09090.
  Glycine <=> L-Serine. 5,10-Methylenetetrahydrofolate + Glycine + H2O <=> Tetrahydrofolate + L-Serine (R00945, EC 2.1.2.1). Catalysed by glycine hydroxymethyltransferase: CDO52_08365.
  L-Serine => Pyruvate. L-Serine <=> Pyruvate + Ammonia (R00220, EC 4.3.1.17, 4.3.1.19). Catalysed by L-serine dehydratase: CDO52_08360; threonine dehydratase: CDO52_14710.
  (S)-1-Pyrroline-5-carboxylate => L-Proline. L-Proline + NAD+ <=> (S)-1-Pyrroline-5-carboxylate + NADH + H+ (R01248, EC 1.5.1.2). Catalysed by pyrroline-5-carboxylate reductase: CDO52_25625.
  O-Phospho-L-serine => L-Cysteine. O-Phospho-L-serine + Hydrogen sulfide <=> L-Cysteine + Orthophosphate (R07274, EC 2.5.1.47). Catalysed by cysteine synthase: CDO52_10350.
  L-Leucine <=> 4-Methyl-2-oxopentanoate. L-Leucine + 2-Oxoglutarate <=> 4-Methyl-2-oxopentanoate + L-Glutamate (R01090, EC 2.6.1.42). Catalysed by branched-chain amino acid aminotransferase: CDO52_22505.

Modules complete in this genome:
  Valine/isoleucine biosynthesis, pyruvate => valine / 2-oxobutanoate => isoleucine (M00019)
  Serine biosynthesis, glycerate-3P => serine (M00020)
  Tryptophan biosynthesis, chorismate => tryptophan (M00023)
  Ornithine biosynthesis, glutamate => ornithine (M00028)
  Ectoine biosynthesis, aspartate => ectoine (M00033)
  Citrate cycle, first carbon oxidation, oxaloacetate => 2-oxoglutarate (M00010)
  Glycolysis, core module involving three-carbon compounds (M00002)
  PRPP biosynthesis, ribose-5P => PRPP (M00005)
  Pentose phosphate pathway, non-oxidative phase, fructose-6P => ribose-5P (M00007)
  Proline biosynthesis, glutamate => proline (M00015)
  Lysine biosynthesis, succinyl-DAP pathway, aspartate => lysine (M00016)
  Threonine biosynthesis, aspartate => homoserine => threonine (M00018)
  Isoleucine biosynthesis, threonine => 2-oxobutanoate => isoleucine (M00570)
  Leucine biosynthesis, 2-oxoisovalerate => 2-oxoisocaproate (M00432)
  Arginine biosynthesis, ornithine => arginine (M00844)
